One subsystem of BIN_10_SEED_model (celawson87/reverseEcology), a genome-scale metabolic model of an organism or community that the file does not name: 11 reactions and 6 genes.
The model file names no subsystems; reactions are grouped by the subsystem or pathway that their identifiers have in BiGG, VMH, KEGG or MetaCyc, so a group may be only a fragment of its pathway.

reaction | equation | compartment | EC | gene rule | PMID
GTP 7,8-8,9-dihydrolase | H2O + GTP -> Formamidopyrimidine nucleoside triphosphate | cytosol_0 | 3.5.4.16 | kb|g.261665.CDS.776 | -
Formamidopyrimidine nucleoside triphosphate 7,8-8,9-dihydrolase | H2O + Formamidopyrimidine nucleoside triphosphate <-> H+ + 2,5-Diaminopyrimidine nucleoside triphosphate + Formate | cytosol_0 | 3.5.4.16 | kb|g.261665.CDS.776 | -
GTP 7,8-8,9-dihydrolase | 2,5-Diaminopyrimidine nucleoside triphosphate <-> 2,5-Diamino-6-(5'-triphosphoryl-3',4'-trihydroxy-2'-oxopentyl)- amino-4-oxopyrimidine | cytosol_0 | 6.-.-.- | kb|g.261665.CDS.776 | -
2-Amino-4-hydroxy-6-(erythro-1,2,3-trihydroxypropyl) | 2,5-Diamino-6-(5'-triphosphoryl-3',4'-trihydroxy-2'-oxopentyl)- amino-4-oxopyrimidine -> H2O + 7,8-Dihydroneopterin 3'-triphosphate | cytosol_0 | 3.5.4.16 | kb|g.261665.CDS.776 | -
ATP:2-amino-4-hydroxy-6-hydroxymethyl-7,8-dihydropteridine | 6-hydroxymethyl dihydropterin + ATP <-> AMP + 2-Amino-4-hydroxy-6-hydroxymethyl-7-8-dihydropteridinediphosphate | cytosol_0 | 2.7.6.3 | kb|g.261665.CDS.773 | -
2-Amino-4-hydroxy-6-hydroxymethyl-7,8-dihydropteridine- | 2-Amino-4-hydroxy-6-hydroxymethyl-7-8-dihydropteridinediphosphate + ABEE -> Dihydropteroate + PPi | cytosol_0 | 2.5.1.15 | kb|g.261665.CDS.775 | -
2-Amino-4-hydroxy-6-hydroxymethyl-7,8-dihydropteridine:4- | 6-hydroxymethyl dihydropterin + ABEE <-> Dihydropteroate + H2O | cytosol_0 | 2.5.1.15 | kb|g.261665.CDS.775 | -
7,8-dihydropteroate:L-glutamate ligase (ADP-forming) | Dihydropteroate + ATP + L-Glutamate -> H+ + Dihydrofolate + Phosphate + ADP | cytosol_0 | 6.3.2.17 | kb|g.261665.CDS.956 and kb|g.261665.CDS.956 | -
chorismate:L-glutamine aminotransferase | L-Glutamine + Chorismate <-> ADC + L-Glutamate | cytosol_0 | 2.6.1.85 | kb|g.261665.CDS.1107 | -
Tetrahydrofolate:L-glutamate gamma-ligase (ADP-forming) | ATP + Tetrahydrofolate + L-Glutamate -> H+ + Phosphate + THF-L-glutamate + ADP | cytosol_0 | 6.3.2.17 | kb|g.261665.CDS.956 and kb|g.261665.CDS.956 | -
4-amino-4-deoxychorismate pyruvate-lyase | ADC -> H+ + Pyruvate + ABEE | cytosol_0 | 4.1.3.38 | kb|g.261665.CDS.1106 | -

Genes: kb|g.261665.CDS.776, kb|g.261665.CDS.1106, kb|g.261665.CDS.956, kb|g.261665.CDS.775, kb|g.261665.CDS.773, kb|g.261665.CDS.1107

Subsystem: Folate biosynthesis